KBase model GCF_000024985.1: Cysteine and methionine metabolism
Organism: Sphaerobacter thermophilus DSM 20745
14 reactions and 11 genes.
The model file names no subsystems; reactions are grouped by the subsystem or pathway that their identifiers have in BiGG, VMH, KEGG or MetaCyc, so a group may be only a fragment of its pathway.

reaction | equation | compartment | EC | gene rule | PMID
Acetyl-CoA:L-homoserine O-acetyltransferase | Acetyl-CoA + L-Homoserine -> CoA + O-Acetyl-L-homoserine | cytosol | 2.3.1.31 | STHE_RS06630 and STHE_RS07775 | -
O-acetyl-L-homoserine acetate-lyase (L-homocysteine forming) | H2S2O3 + O-Acetyl-L-homoserine + trdrd -> Acetate + H+ + Sulfite + Homocysteine + trdox | cytosol | - | STHE_RS07780 | -
S-Adenosyl-L-homocysteine hydrolase | H2O + S-Adenosyl-homocysteine <-> Homocysteine + Adenosine | cytosol | 3.3.1.1 | STHE_RS05625 | -
5-Methyltetrahydrofolate:L-homocysteine S-methyltransferase | Homocysteine + 5-Methyltetrahydrofolate -> L-Methionine + Tetrahydrofolate | cytosol | 2.1.1.13 | - | -
ATP:L-methionine S-adenosyltransferase | H2O + ATP + L-Methionine -> Phosphate + PPi + S-Adenosyl-L-methionine + H+ | cytosol | 2.5.1.6 | STHE_RS05630 | -
S-adenosyl-L-methionine carboxy-lyase [(5-deoxy-5-adenosyl)(3-aminopropyl)methylsulfonium-forming] | S-Adenosyl-L-methionine + H+ -> CO2 + S-Adenosylmethioninamine | cytosol | 4.1.1.50 | - | -
S-Adenosylmethioninamine:putrescine 3-aminopropyltransferase | Putrescine + S-Adenosylmethioninamine -> H+ + 5-Methylthioadenosine + Spermidine | cytosol | 2.5.1.16 | STHE_RS05940 | -
S-methyl-5'-thioadenosine:phosphate S-methyl-5-thio-alpha-D-ribosyl-transferase | Phosphate + 5-Methylthioadenosine <-> Adenine + methylthioribose-1-phosphate | cytosol | 2.4.2.28 | STHE_RS05835 | -
5-Methylthio-5-deoxy-D-ribose-1-phosphate ketol-isomerase | methylthioribose-1-phosphate <-> methylthioribulose-1-phosphate | cytosol | 5.3.1.23 | STHE_RS05620 | -
L-methionine:oxidized-thioredoxin S-oxidoreductase | H2O + L-Methionine + trdox <-> L-Methionine S-oxide + trdrd | cytosol | 1.8.4.13, 1.8.4.14 | STHE_RS11390 | -
O-acetyl-L-homoserine:hydrogen sulfide S-(3-amino-3-carboxypropyl)transferase | H2S + O-Acetyl-L-homoserine -> Acetate + Homocysteine | cytosol | 2.5.1.49, 4.2.99.10 | STHE_RS07780 | -
O3-acetyl-L-serine:hydrogen-sulfide 2-amino-2-carboxyethyltransferase | H2S + O-Acetyl-L-serine -> Acetate + L-Cysteine | cytosol | 2.5.1.47, 2.5.1.65 | STHE_RS03075 | -
L-Cysteine hydrogen-sulfide-lyase (deaminating; pyruvate-forming) | H2O + L-Cysteine -> NH3 + Pyruvate + H+ + H2S | cytosol | 4.1.99.1, 4.4.1.1, 4.4.1.28 | STHE_RS10190 | -
O4-succinyl-L-homoserine:hydrogen sulfide S-(3-amino-3-carboxypropyl)transferase | H2S + O-Succinyl-L-homoserine -> Succinate + Homocysteine | cytosol | 2.5.1.-, 2.5.1.48 | STHE_RS07780 | -

Genes: STHE_RS03075, STHE_RS05620, STHE_RS05835, STHE_RS07780, STHE_RS10190, STHE_RS05630, STHE_RS11390, STHE_RS06630, STHE_RS07775, STHE_RS05940, STHE_RS05625